Pseudomonas_aeruginosa_RSW15_SEED_model (liaochen1988/Source_code_for_Pseudomonas_Metabolomics_Paper): genome-scale metabolic model of Pseudomonas aeruginosa
File PA_RSW15_GMM.sbml in the GitHub repository liaochen1988/Source_code_for_Pseudomonas_Metabolomics_Paper.

The model has 1545 reactions, 1666 metabolites and 993 genes. Metabolites by compartment: cytosol_0 1484, extracellular_0 182.
The model file names no subsystems; reactions are grouped by the subsystem or pathway that their identifiers have in BiGG, VMH, KEGG or MetaCyc, so a group may be only a fragment of its pathway.

Subsystems (reactions, genes):
- Reactions with no subsystem: 424, 318
- Transport: 105, 140
- Exchange and demand reactions: 93, 0
- Purine metabolism: 55, 56
- Pyrimidine metabolism: 39, 39
- Arginine and proline metabolism: 35, 49
- Glycine, serine and threonine metabolism: 32, 58
- Porphyrin and chlorophyll metabolism: 30, 21
- Fatty acid biosynthesis: 23, 16
- Valine, leucine and isoleucine degradation: 22, 33
- Glycolysis / Gluconeogenesis: 22, 38
- Cysteine and methionine metabolism: 21, 31
- Histidine metabolism: 20, 31
- Phenylalanine, tyrosine and tryptophan biosynthesis: 20, 27
- Fatty acid elongation: 19, 18
- Glyoxylate and dicarboxylate metabolism: 19, 34
- Alanine, aspartate and glutamate metabolism: 18, 27
- Lipopolysaccharide biosynthesis: 18, 14
- Pyruvate metabolism: 15, 19
- Propanoate metabolism: 14, 17
- Tyrosine metabolism: 14, 18
- Ubiquinone and other terpenoid-quinone biosynthesis: 14, 18
- Pentose phosphate pathway: 14, 19
- Folate biosynthesis: 13, 13
- Vitamin B6 metabolism: 13, 13
- Pantothenate and CoA biosynthesis: 13, 13
- Terpenoid backbone biosynthesis: 13, 8
- Lysine degradation: 12, 12
- Nicotinate and nicotinamide metabolism: 11, 18
- Benzoate degradation: 10, 14
- Fructose and mannose metabolism: 10, 14
- Citrate cycle (TCA cycle): 10, 14
- Tryptophan metabolism: 10, 9
- Amino sugar and nucleotide sugar metabolism: 10, 10
- Biosynthesis of unsaturated fatty acids: 10, 1
- One carbon pool by folate: 10, 7
- beta-Alanine metabolism: 9, 28
- Riboflavin metabolism: 9, 10
- Phenylalanine metabolism: 9, 21
- Glycerophospholipid metabolism: 9, 13
- Valine, leucine and isoleucine biosynthesis: 8, 7
- Lysine biosynthesis: 8, 4
- Glutathione metabolism: 7, 16
- Peptidoglycan biosynthesis: 7, 5
- Pentose and glucuronate interconversions: 7, 14
- Primary bile acid biosynthesis: 7, 10
- Starch and sucrose metabolism: 7, 5
- Aminobenzoate degradation: 7, 8
- Fatty Acid Degradation: 7, 26
- Retinol metabolism: 7, 9
- Naphthalene degradation: 7, 7
- Streptomycin biosynthesis: 6, 7
- Chlorocyclohexane and chlorobenzene degradation: 6, 5
- Thiamine metabolism: 6, 5
- Inositol phosphate metabolism: 6, 11
- Anthocyanin biosynthesis: 6, 1
- Nitrogen metabolism: 5, 5
- Phenylpropanoid biosynthesis: 5, 2
- Taurine and hypotaurine metabolism: 5, 7
- Carbon fixation in photosynthetic organisms: 5, 6
- Geraniol degradation: 4, 6
- D-Glutamine and D-glutamate metabolism: 4, 4
- Sulfur metabolism: 4, 6
- Biotin metabolism: 4, 4
- Glycerolipid metabolism: 4, 18
- Limonene and pinene degradation: 3, 2
- Methane metabolism: 3, 4
- alpha-Linolenic acid metabolism: 3, 5
- Phosphonate and phosphinate metabolism: 3, 4
- Zeatin biosynthesis: 3, 2
- Ascorbate and aldarate metabolism: 3, 4
- Steroid biosynthesis: 3, 2
- Isoquinoline alkaloid biosynthesis: 3, 1
- Galactose metabolism: 3, 4
- Butanoate metabolism: 3, 8
- Polycyclic aromatic hydrocarbon degradation: 3, 2
- Chloroalkane and chloroalkene degradation: 3, 8
- Drug metabolism - cytochrome P450: 3, 6
- Synthesis and degradation of ketone bodies: 3, 4
- Caprolactam degradation: 2, 2
- glycerol-3-phosphate to cytochrome bo oxidase electron transfer: 2, 2
- L-idonate degradation: 2, 1
- Fluorobenzoate degradation: 2, 1
- Carbon fixation pathways in prokaryotes: 2, 5
- Cyanoamino acid metabolism: 2, 5
- catechol degradation to beta-ketoadipate: 2, 2
- Arachidonic acid metabolism: 2, 3
- Ether lipid metabolism: 2, 1
- D-Arginine and D-ornithine metabolism: 2, 3
- superpathway of chorismate metabolism: 2, 3
- Lipid A-core biosynthesis (E. coli K-12): 2, 1
- adenosylcobalamin biosynthesis II (aerobic): 2, 3
- D-Alanine metabolism: 2, 2
- Toluene degradation: 2, 6
- aerobic respiration I (cytochrome c): 2, 6
- long-chain fatty acid activation: 2, 4
- Drug metabolism - other enzymes: 2, 2
- Biosynthesis of siderophore group nonribosomal peptides: 1, 2
- superpathway of purines degradation in plants: 1, 1
- (aminomethyl)phosphonate degradation: 1, 1
- Sphingolipid metabolism: 1, 1
- kievitone detoxification: 1, 2
- anaerobic aromatic compound degradation (Thauera aromatica): 1, 1
- pyruvate fermentation to opines: 1, 1
- Flavonoid biosynthesis: 1, 2
- Monoterpenoid biosynthesis: 1, 1
- fructan biosynthesis: 1, 2
- Steroid hormone biosynthesis: 1, 1
- glycerol degradation I: 1, 1
- citrate lyase activation: 1, 1
- superpathway of phospholipid biosynthesis I (bacteria): 1, 1
- Clavulanic acid biosynthesis: 1, 1
- acetyl-CoA fermentation to butanoate II: 1, 1
- Bisphenol degradation: 1, 1
- Lipoic acid metabolism: 1, 1
- Indole alkaloid biosynthesis: 1, 2
- superoxide radicals degradation: 1, 2
- choline-O-sulfate degradation: 1, 1
- TCA cycle VII (acetate-producers): 1, 2
- Flavone and flavonol biosynthesis: 1, 2
- rubber biosynthesis: 1, 1
- sophoraflavanone G biosynthesis: 1, 1
- formaldehyde oxidation II (glutathione-dependent): 1, 1
- superpathway of phospholipid biosynthesis II (plants): 1, 1
- ATP biosynthesis: 1, 6
- Stilbenoid, diarylheptanoid and gingerol biosynthesis: 1, 1
- Isoflavonoid biosynthesis: 1, 1
- L-carnitine degradation II: 1, 1
- superpathway of methylglyoxal degradation: 1, 2
- acetoin degradation: 1, 3
- L-carnitine degradation I: 1, 1
- Selenocompound metabolism: 1, 1
- Metabolism of xenobiotics by cytochrome P450: 1, 6
- Glycosphingolipid biosynthesis - ganglio series: 1, 1
- pyruvate fermentation to hexanol (engineered): 1, 2
- L-lysine biosynthesis V: 1, 1
- L-valine degradation I: 1, 1
- Sesquiterpenoid and triterpenoid biosynthesis: 1, 1
- Atrazine degradation: 1, 2
- superpathway of cytosolic glycolysis (plants), pyruvate dehydrogenase and TCA cycle: 1, 4
- Styrene degradation: 1, 3
- Polyketide sugar unit biosynthesis: 1, 2
- L-cysteine degradation III: 1, 1
- pentose phosphate pathway (oxidative branch) I: 1, 2
- beta-alanine biosynthesis II: 1, 1
- 2'-deoxymugineic acid phytosiderophore biosynthesis: 1, 2
- superpathway of branched chain amino acid biosynthesis: 1, 0
- superpathway of (Kdo)2-lipid A biosynthesis: 1, 0

Biomass reaction GramNegativeBiomass auto biomass: RNA transcription + 0.00309647 Cl- + 0.00309647 TPP + 0.00309647 5-Methyltetrahydrofolate + 0.352233 L-Valine + 0.00309647 Siroheme + 0.00309647 Sulfate + 0.00309647 K+ + 0.0792636 L-Histidine + 0.00309647 Pyridoxal phosphate + 0.010648 phosphatidylethanolamine dioctadecanoyl + 0.0908319 UTP + 0.200831 L-Aspartate + 0.00309647 Ubiquinone-8 + 35.5403 H2O + 0.219088 L-Glutamate + 0.00309647 GSH + 0.010648 Diisoheptadecanoylphosphatidylethanolamine + 0.00309647 NADP + 0.246697 L-Arginine + 0.154519 L-Phenylalanine + Protein biosynthesis + 0.00309647 10-Formyltetrahydrofolate + 0.010648 Stearoylcardiolipin (B. subtilis) + 0.00309647 S-Adenosyl-L-methionine + 0.0250106 Peptidoglycan polymer (n subunits) + 0.00309647 CoA + 0.184355 L-Proline + 0.0761465 L-Cysteine + 0.0108627 dATP + 0.375389 L-Leucine + 0.00309647 Spermidine + 0.00309647 Tetrahydrofolate + 0.50987 Glycine + 0.010648 Anteisoheptadecanoylcardiolipin (B. subtilis) + 0.241799 L-Isoleucine + 0.00309647 fe3 + 0.00309647 Menaquinone 8 + DNA replication + 0.010648 Isoheptadecanoylcardiolipin (B. subtilis) + 0.00309647 Fe2+ + 0.179456 L-Serine + 0.00309647 FAD + 0.127801 L-Methionine + 0.200831 L-Asparagine + 0.0250106 core oligosaccharide lipid A + 0.0472019 L-Tryptophan + 0.010648 Dianteisoheptadecanoylphosphatidylglycerol + 0.00309647 NAD + 0.00309647 Mn2+ + 0.120677 L-Tyrosine + 0.285438 L-Lysine + 0.00309647 ACP + 0.00309647 Putrescine + 0.00309647 Ca2+ + 0.00309647 Cu2+ + 0.00309647 Riboflavin + 0.219088 L-Glutamine + 0.00309647 Mg + 0.010648 Phosphatidylglycerol dioctadecanoyl + 0.00309647 2-Demethylmenaquinone 8 + 0.010648 Dianteisoheptadecanoylphosphatidylethanolamine + 0.0108627 TTP + 0.00309647 Zn2+ + 0.211073 L-Threonine + 0.010648 Diisoheptadecanoylphosphatidylglycerol + 0.00309647 Heme + 0.00309647 Calomide + 0.0211733 dGTP + 0.00309647 Co2+ + 0.427934 L-Alanine + 0.0250106 Bactoprenyl diphosphate + 0.0211733 dCTP + 0.0841036 CTP + 0.135407 GTP + 40.1102 ATP => 0.00309647 Dimethylbenzimidazole + 40 ADP + 39.9969 Phosphate + 40 H+ + 0.0250106 Peptidoglycan polymer (n-1 subunits) + 0.48459 PPi + Biomass + 0.00309647 apo-ACP + 0.00309647 Cobinamide